Drug metabolism - cytochrome P450 in Dietzia maris
Subsystem of 37915.26 (emmamglass/ProbioticsAndWomensHealth), a genome-scale metabolic model of Dietzia maris. It holds 8 reactions and 15 genes.
The model file names no subsystems; reactions are grouped by the subsystem or pathway that their identifiers have in BiGG, VMH, KEGG or MetaCyc, so a group may be only a fragment of its pathway.
The model names genes by KEGG entries, such as msal:DSM43276_04508. These are probably homologs, not this organism's own genes.

1. 2-phenyl-1,3-propanediol monocarbamate:NAD+ oxidoreductase, EC 1.1.1.1
   2-Phenyl-1,3-propanediol monocarbamate + NAD <-> 3-Carbamoyl-2-phenylpropionaldehyde + NADH + H+  (cytosol)
   Genes: msal:DSM43276_04508 or toy:FO059_07865 or dpc:A6048_13960 or bpe:BP0777 or nog:GKE62_13780 or msm:MSMEG_6616 or rpb:RPB_1148 or esi:Exig_1536 or mthn:4412656_03991

2. 4-hydroxy-5-phenyltetrahydro-1,3-oxazin-2-one:NAD+ oxidoreductase, EC 1.1.1.1
   4-Hydroxy-5-phenyltetrahydro-1,3-oxazin-2-one + NAD -> 5-Phenyl-1,3-oxazinane-2,4-dione + NADH + H+  (cytosol)
   Genes: msal:DSM43276_04508 or toy:FO059_07865 or dpc:A6048_13960 or bpe:BP0777 or nog:GKE62_13780 or msm:MSMEG_6616 or rpb:RPB_1148 or esi:Exig_1536 or mthn:4412656_03991

3. alcophosphamide:NAD+ oxidoreductase, EC 1.1.1.1
   Aldophosphamide + NADH + H+ <-> Alcophosphamide + NAD  (cytosol)
   Genes: msal:DSM43276_04508 or toy:FO059_07865 or dpc:A6048_13960 or bpe:BP0777 or nog:GKE62_13780 or msm:MSMEG_6616 or rpb:RPB_1148 or esi:Exig_1536 or mthn:4412656_03991

4. Demethylcitalopram:Oxygen Oxidoreductase(Deaminating)(Flavin-Containing), EC 1.4.3.4
   Demethylcitalopram + H2O + O2 -> Citalopram aldehyde + H2O2 + Methanamine  (cytosol)
   Genes: nod:FOH10_20470

5. Citalopram:oxygen oxidoreductase(deaminating)(flavin-containing), EC 1.4.3.4
   Citalopram + H2O + O2 <-> (CH3)2NH + H2O2 + Citalopram aldehyde  (cytosol)
   Genes: nod:FOH10_20470

6. Didemethylcitalopram:Oxygen Oxidoreductase(Deaminating)(Flavin-Containing), EC 1.4.3.4
   Didemethylcitalopram + H2O + O2 -> NH3 + H2O2 + Citalopram aldehyde  (cytosol)
   Genes: nod:FOH10_20470

7. 4-Glutathionyl Cyclophosphamide Hydrolase, EC 2.5.1.18
   GSH + Aldophosphamide <-> 4-Glutathionyl cyclophosphamide + H2O  (cytosol)
   Genes: rso:RSc0992

8. tamoxifen,NADPH:oxygen oxidoreductase (N-oxide-forming), EC 1.14.13.8
   Tamoxifen + NADPH + O2 <-> Tamoxifen N-oxide + H2O + NADP  (cytosol)
   Genes: kal:KALB_6740 or lbi:LEPBI_I0245 or gog:C1280_21000 or slv:SLIV_37305